# Fatty acid degradation - Pseudomonas sp. DTU12.3
KEGG pathway psdu00071
Organism: Pseudomonas sp. DTU12.3 (Prokaryotes > Bacteria > other Gammaproteobacteria > Pseudomonas)
Genes are placed on KEGG's reference pathway by orthology. The organism may not use every step.
Only part of this genome's gene assignments is listed here.
Class: Metabolism > Lipid metabolism

beta-Oxidation (module M00087, complete in this genome)
Step 1: Palmitoyl-CoA => trans-Hexadec-2-enoyl-CoA. Palmitoyl-CoA + FAD <=> trans-Hexadec-2-enoyl-CoA + FADH2 (R01279, EC 1.3.99.-). Catalysed by acyl-CoA dehydrogenase: fadE (C2E19_21900).
Step 2: trans-Hexadec-2-enoyl-CoA <=> (S)-3-Hydroxyhexadecanoyl-CoA. (S)-3-Hydroxyhexadecanoyl-CoA <=> trans-Hexadec-2-enoyl-CoA + H2O (R04738, EC 4.2.1.17). Catalysed by 3-hydroxyacyl-CoA dehydrogenase / enoyl-CoA hydratase / 3-hydroxybutyryl-CoA epimerase / enoyl-CoA isomerase: fadB (C2E19_20330).
Step 3: (S)-3-Hydroxyhexadecanoyl-CoA <=> 3-Oxopalmitoyl-CoA. (S)-3-Hydroxyhexadecanoyl-CoA + NAD+ <=> 3-Oxopalmitoyl-CoA + NADH + H+ (R04737, EC 1.1.1.35). Catalysed by 3-hydroxyacyl-CoA dehydrogenase / enoyl-CoA hydratase / 3-hydroxybutyryl-CoA epimerase / enoyl-CoA isomerase: fadB.
Step 4: 3-Oxopalmitoyl-CoA <=> Tetradecanoyl-CoA + Acetyl-CoA. Tetradecanoyl-CoA + Acetyl-CoA <=> CoA + 3-Oxopalmitoyl-CoA (R03991, EC 2.3.1.16). Catalysed by acetyl-CoA acyltransferase: C2E19_21450.
Step 5: Tetradecanoyl-CoA => trans-Tetradec-2-enoyl-CoA. Tetradecanoyl-CoA + FAD <=> trans-Tetradec-2-enoyl-CoA + FADH2 (R03990, EC 1.3.99.-). Catalysed by acyl-CoA dehydrogenase: fadE.
Step 6: trans-Tetradec-2-enoyl-CoA <=> (S)-3-Hydroxytetradecanoyl-CoA. (S)-3-Hydroxytetradecanoyl-CoA <=> trans-Tetradec-2-enoyl-CoA + H2O (R04740, EC 4.2.1.17). Catalysed by 3-hydroxyacyl-CoA dehydrogenase / enoyl-CoA hydratase / 3-hydroxybutyryl-CoA epimerase / enoyl-CoA isomerase: fadB.
Step 7: (S)-3-Hydroxytetradecanoyl-CoA <=> 3-Oxotetradecanoyl-CoA. (S)-3-Hydroxytetradecanoyl-CoA + NAD+ <=> 3-Oxotetradecanoyl-CoA + NADH (R04739, EC 1.1.1.35). Catalysed by 3-hydroxyacyl-CoA dehydrogenase / enoyl-CoA hydratase / 3-hydroxybutyryl-CoA epimerase / enoyl-CoA isomerase: fadB.
Step 8: 3-Oxotetradecanoyl-CoA <=> Lauroyl-CoA + Acetyl-CoA. Lauroyl-CoA + Acetyl-CoA <=> CoA + 3-Oxotetradecanoyl-CoA (R03858, EC 2.3.1.16). Catalysed by acetyl-CoA acyltransferase: C2E19_21450.
Step 9: Lauroyl-CoA => 2-trans-Dodecenoyl-CoA. Lauroyl-CoA + FAD <=> 2-trans-Dodecenoyl-CoA + FADH2 (R03857, EC 1.3.99.-). Catalysed by acyl-CoA dehydrogenase: fadE.
Step 10: 2-trans-Dodecenoyl-CoA <=> (S)-3-Hydroxydodecanoyl-CoA. (S)-3-Hydroxydodecanoyl-CoA <=> 2-trans-Dodecenoyl-CoA + H2O (R04170, EC 4.2.1.17). Catalysed by 3-hydroxyacyl-CoA dehydrogenase / enoyl-CoA hydratase / 3-hydroxybutyryl-CoA epimerase / enoyl-CoA isomerase: fadB.
Step 11: (S)-3-Hydroxydodecanoyl-CoA <=> 3-Oxododecanoyl-CoA. (S)-3-Hydroxydodecanoyl-CoA + NAD+ <=> 3-Oxododecanoyl-CoA + NADH + H+ (R04741, EC 1.1.1.35). Catalysed by 3-hydroxyacyl-CoA dehydrogenase / enoyl-CoA hydratase / 3-hydroxybutyryl-CoA epimerase / enoyl-CoA isomerase: fadB.
Step 12: 3-Oxododecanoyl-CoA <=> Decanoyl-CoA + Acetyl-CoA. Decanoyl-CoA + Acetyl-CoA <=> CoA + 3-Oxododecanoyl-CoA (R04742, EC 2.3.1.16). Catalysed by acetyl-CoA acyltransferase: C2E19_21450.
Step 13: Decanoyl-CoA => trans-Dec-2-enoyl-CoA. Decanoyl-CoA + FAD <=> trans-Dec-2-enoyl-CoA + FADH2 (R04754, EC 1.3.99.-). Catalysed by acyl-CoA dehydrogenase: fadE.
Step 14: trans-Dec-2-enoyl-CoA <=> (S)-Hydroxydecanoyl-CoA. (S)-Hydroxydecanoyl-CoA <=> trans-Dec-2-enoyl-CoA + H2O (R04744, EC 4.2.1.17). Catalysed by 3-hydroxyacyl-CoA dehydrogenase / enoyl-CoA hydratase / 3-hydroxybutyryl-CoA epimerase / enoyl-CoA isomerase: fadB.
Step 15: (S)-Hydroxydecanoyl-CoA <=> 3-Oxodecanoyl-CoA. Reaction R04743.
Step 16: 3-Oxodecanoyl-CoA <=> Octanoyl-CoA + Acetyl-CoA. Octanoyl-CoA + Acetyl-CoA <=> CoA + 3-Oxodecanoyl-CoA (R03778, EC 2.3.1.16). Catalysed by acetyl-CoA acyltransferase: C2E19_21450.
Step 17: Octanoyl-CoA => trans-Oct-2-enoyl-CoA. Octanoyl-CoA + FAD <=> trans-Oct-2-enoyl-CoA + FADH2 (R03777, EC 1.3.99.-). Catalysed by acyl-CoA dehydrogenase: fadE.
Step 18: trans-Oct-2-enoyl-CoA <=> (S)-3-Hydroxyoctanoyl-CoA. (S)-3-Hydroxyoctanoyl-CoA <=> trans-Oct-2-enoyl-CoA + H2O (R04746, EC 4.2.1.17). Catalysed by 3-hydroxyacyl-CoA dehydrogenase / enoyl-CoA hydratase / 3-hydroxybutyryl-CoA epimerase / enoyl-CoA isomerase: fadB.
Step 19: (S)-3-Hydroxyoctanoyl-CoA <=> 3-Oxooctanoyl-CoA. (S)-3-Hydroxyoctanoyl-CoA + NAD+ <=> 3-Oxooctanoyl-CoA + NADH + H+ (R04745, EC 1.1.1.35). Catalysed by 3-hydroxyacyl-CoA dehydrogenase / enoyl-CoA hydratase / 3-hydroxybutyryl-CoA epimerase / enoyl-CoA isomerase: fadB.
Step 20: 3-Oxooctanoyl-CoA <=> Hexanoyl-CoA + Acetyl-CoA. Hexanoyl-CoA + Acetyl-CoA <=> CoA + 3-Oxooctanoyl-CoA (R04747, EC 2.3.1.16). Catalysed by acetyl-CoA acyltransferase: C2E19_21450.
Step 21: Hexanoyl-CoA => trans-Hex-2-enoyl-CoA. Hexanoyl-CoA + FAD <=> trans-Hex-2-enoyl-CoA + FADH2 (R04751, EC 1.3.8.1, 1.3.99.-). Catalysed by butyryl-CoA dehydrogenase: C2E19_15700; acyl-CoA dehydrogenase: fadE.
Step 22: trans-Hex-2-enoyl-CoA <=> (S)-Hydroxyhexanoyl-CoA. (S)-Hydroxyhexanoyl-CoA <=> trans-Hex-2-enoyl-CoA + H2O (R04749, EC 4.2.1.17). Catalysed by 3-hydroxyacyl-CoA dehydrogenase / enoyl-CoA hydratase / 3-hydroxybutyryl-CoA epimerase / enoyl-CoA isomerase: fadB.
Step 23: (S)-Hydroxyhexanoyl-CoA <=> 3-Oxohexanoyl-CoA. (S)-Hydroxyhexanoyl-CoA + NAD+ <=> 3-Oxohexanoyl-CoA + NADH + H+ (R04748, EC 1.1.1.35). Catalysed by 3-hydroxyacyl-CoA dehydrogenase / enoyl-CoA hydratase / 3-hydroxybutyryl-CoA epimerase / enoyl-CoA isomerase: fadB.
Step 24: 3-Oxohexanoyl-CoA <=> Butanoyl-CoA + Acetyl-CoA. Acetyl-CoA + Butanoyl-CoA <=> CoA + 3-Oxohexanoyl-CoA (R01177, EC 2.3.1.16). Catalysed by acetyl-CoA acyltransferase: C2E19_21450.
Step 25: Butanoyl-CoA => Crotonoyl-CoA. Butanoyl-CoA + FAD <=> FADH2 + Crotonoyl-CoA (R01175, EC 1.3.8.1, 1.3.99.-). Catalysed by butyryl-CoA dehydrogenase: C2E19_15700; acyl-CoA dehydrogenase: fadE.
Step 26: Crotonoyl-CoA <=> (S)-3-Hydroxybutanoyl-CoA. (S)-3-Hydroxybutanoyl-CoA <=> Crotonoyl-CoA + H2O (R03026, EC 4.2.1.17). Catalysed by 3-hydroxyacyl-CoA dehydrogenase / enoyl-CoA hydratase / 3-hydroxybutyryl-CoA epimerase / enoyl-CoA isomerase: fadB.
Step 27: (S)-3-Hydroxybutanoyl-CoA <=> Acetoacetyl-CoA. (S)-3-Hydroxybutanoyl-CoA + NAD+ <=> Acetoacetyl-CoA + NADH + H+ (R01975, EC 1.1.1.35). Catalysed by 3-hydroxyacyl-CoA dehydrogenase / enoyl-CoA hydratase / 3-hydroxybutyryl-CoA epimerase / enoyl-CoA isomerase: fadB.
Step 28: Acetoacetyl-CoA <=> Acetyl-CoA. 2 Acetyl-CoA <=> CoA + Acetoacetyl-CoA (R00238, EC 2.3.1.16). Catalysed by acetyl-CoA acyltransferase: C2E19_21450.

Further reactions
* (S)-3-Hydroxybutanoyl-CoA <=> (R)-3-Hydroxybutanoyl-CoA (R03276, EC 5.1.2.3). Catalysed by 3-hydroxyacyl-CoA dehydrogenase / enoyl-CoA hydratase / 3-hydroxybutyryl-CoA epimerase / enoyl-CoA isomerase: fadB.
* cis,cis-3,6-Dodecadienoyl-CoA <=> trans,cis-Lauro-2,6-dienoyl-CoA (R04756, EC 5.3.3.8). Catalysed by 3-hydroxyacyl-CoA dehydrogenase / enoyl-CoA hydratase / 3-hydroxybutyryl-CoA epimerase / enoyl-CoA isomerase: fadB.

Modules complete in this genome
* beta-Oxidation (M00087)
